Transport, extracellular in Actinomyces oris K20
Subsystem of AGORA 1.03 Actinomyces oris K20, a genome-scale metabolic model of Actinomyces oris K20. It holds 166 reactions and 75 genes.

reaction | equation | compartment | EC | gene rule | PMID
12DGR180ti: 1,2 diacylglycerol transport (extracellular to cytoplasm, n-C18:0) | 1,2-Diacyl-sn-glycerol (dioctadecanoyl, n-C18:0) [extracellular space] -> 1,2-Diacyl-sn-glycerol (dioctadecanoyl, n-C18:0) [cytosol] | several | - | - | -
26DAPt2r: meso-2,6-Diaminoheptanedioate transport via proton symport, reversible | meso-2,6-Diaminoheptanedioate [extracellular space] + H+ [extracellular space] <-> meso-2,6-Diaminoheptanedioate [cytosol] + H+ [cytosol] | several | - | - | -
2DMMQ8abc: 2-Demethylmenaquinone 8 uptake via ABC transporter | 2-Demethylmenaquinone 8 [extracellular space] + ATP [cytosol] + H2O [cytosol] -> 2-Demethylmenaquinone 8 [cytosol] + ADP [cytosol] + H+ [cytosol] + phosphate [cytosol] | several | - | - | -
2OBUTt2r: 2-Oxobutanoate transport via proton symport, reversible | 2-Oxobutanoate [extracellular space] + H+ [extracellular space] <-> 2-Oxobutanoate [cytosol] + H+ [cytosol] | several | - | - | -
4ABZt2: 4-aminobenzoic acid transport via proton symport | 4-Aminobenzoate [extracellular space] + H+ [extracellular space] -> 4-Aminobenzoate [cytosol] + H+ [cytosol] | several | - | - | -
4HBZt2: 4-Hydroxybenzoate transport via proton symport | 4-hydroxybenzoate [extracellular space] + H+ [extracellular space] <-> 4-hydroxybenzoate [cytosol] + H+ [cytosol] | several | - | - | -
ACALDt: Acetaldehyde Reversible Transport | acetaldehyde [extracellular space] <-> acetaldehyde [cytosol] | several | - | - | -
ACGApts: N-Acetyl-D-glucosamine transport via PEP:Pyr PTS | N-acetyl-D-glucosamine [extracellular space] + Phosphoenolpyruvate [cytosol] -> N-acetyl-D-glucosamine 6-phosphate(2-) [cytosol] + pyruvate [cytosol] | several | - | g.27961.CDS.330 and g.27961.CDS.330 and g.27961.CDS.243 and g.27961.CDS.1770 | -
ACt2r: Acetate Reversible Transport via Proton Symport | acetate [extracellular space] + H+ [extracellular space] <-> acetate [cytosol] + H+ [cytosol] | several | - | - | -
ADEt2r: adenine transport in via proton symport, reversible | Adenine [extracellular space] + H+ [extracellular space] <-> Adenine [cytosol] + H+ [cytosol] | several | - | - | -
ALAASPabc: L-alanyl-L-aspartate transport via ABC system | L-alanyl-L-aspartate [extracellular space] + ATP [cytosol] + H2O [cytosol] -> ADP [cytosol] + L-alanyl-L-aspartate [cytosol] + H+ [cytosol] + phosphate [cytosol] | several | - | g.27961.CDS.214 or g.27961.CDS.822 or (g.27961.CDS.1837 or g.27961.CDS.141 or g.27961.CDS.54) | -
ALAGLNabc: L-alanyl-L-glutamine transport via ABC system | L-alanyl-L-glutamine [extracellular space] + ATP [cytosol] + H2O [cytosol] -> ADP [cytosol] + L-alanyl-L-glutamine [cytosol] + H+ [cytosol] + phosphate [cytosol] | several | - | g.27961.CDS.214 or g.27961.CDS.822 or (g.27961.CDS.141 or g.27961.CDS.1837 or g.27961.CDS.54) | -
ALAGLUabc: L-alanyl-L-glutamate transport via ABC system | L-alanyl-L-glutamate [extracellular space] + ATP [cytosol] + H2O [cytosol] -> ADP [cytosol] + L-alanyl-L-glutamate [cytosol] + H+ [cytosol] + phosphate [cytosol] | several | - | g.27961.CDS.214 or g.27961.CDS.822 or (g.27961.CDS.1837 or g.27961.CDS.141 or g.27961.CDS.54) | -
ALAGLYabc: L-alanylglycine transport via ABC system | L-alanylglycine [extracellular space] + ATP [cytosol] + H2O [cytosol] -> ADP [cytosol] + L-alanylglycine [cytosol] + H+ [cytosol] + phosphate [cytosol] | several | - | g.27961.CDS.214 or g.27961.CDS.822 or (g.27961.CDS.141 or g.27961.CDS.1837 or g.27961.CDS.54) | -
ALAHISabc: L-alanyl-L-histidine transport via ABC system | L-alanyl-L-histidine [extracellular space] + ATP [cytosol] + H2O [cytosol] -> ADP [cytosol] + L-alanyl-L-histidine [cytosol] + H+ [cytosol] + phosphate [cytosol] | several | - | g.27961.CDS.214 or g.27961.CDS.822 or (g.27961.CDS.54 or g.27961.CDS.1837 or g.27961.CDS.141) | -
ALALEUabc: L-alanyl-L-leucine transport via ABC system | L-alanyl-L-leucine [extracellular space] + ATP [cytosol] + H2O [cytosol] -> ADP [cytosol] + L-alanyl-L-leucine [cytosol] + H+ [cytosol] + phosphate [cytosol] | several | - | g.27961.CDS.214 or g.27961.CDS.822 or (g.27961.CDS.54 or g.27961.CDS.1837 or g.27961.CDS.141) | -
ALATHRabc: L-alanyl-L-threonine transport via ABC system | L-alanyl-L-threonine [extracellular space] + ATP [cytosol] + H2O [cytosol] -> ADP [cytosol] + L-alanyl-L-threonine [cytosol] + H+ [cytosol] + phosphate [cytosol] | several | - | g.27961.CDS.214 or g.27961.CDS.822 or (g.27961.CDS.141 or g.27961.CDS.1837 or g.27961.CDS.54) | -
ALAt2r: L-Alanine Reversible Transport via Proton Symport | L-alanine [extracellular space] + H+ [extracellular space] <-> L-alanine [cytosol] + H+ [cytosol] | several | - | - | -
ALAt4r: Alanine-Sodium symporter | L-alanine [extracellular space] + Sodium [extracellular space] <-> L-alanine [cytosol] + Sodium [cytosol] | several | - | g.27961.CDS.1203 or g.27961.CDS.1932 or g.27961.CDS.1610 | -
ALLTNt2r: Allatoin transport in via proton symport | Allantoin [extracellular space] + H+ [extracellular space] <-> Allantoin [cytosol] + H+ [cytosol] | several | - | g.27961.CDS.1467 | -
ARABt: D-arabinose reversible transport | D-Arabinose [extracellular space] <-> D-Arabinose [cytosol] | several | - | unknown gene | -
ARBTpts: arbutin transport via PEP:Pyr PTS | Arbutin [extracellular space] + Phosphoenolpyruvate [cytosol] -> Arbutin 6-phosphate [cytosol] + pyruvate [cytosol] | several | - | g.27961.CDS.1873 and g.27961.CDS.1770 and g.27961.CDS.243 and g.27961.CDS.1873 and g.27961.CDS.1873 | -
ARBabc: L-arabinose transport via ABC system | L-arabinose [extracellular space] + ATP [cytosol] + H2O [cytosol] -> ADP [cytosol] + L-arabinose [cytosol] + H+ [cytosol] + phosphate [cytosol] | several | 3.6.3.17 | g.27961.CDS.1431 and g.27961.CDS.1427 and unknown gene | -
ARGt2r: L-arganine reversible transport via proton symport | L-argininium(1+) [extracellular space] + H+ [extracellular space] <-> L-argininium(1+) [cytosol] + H+ [cytosol] | several | - | - | -
ASNt2r: L-asparagine reversible transport via proton symport | L-asparagine [extracellular space] + H+ [extracellular space] <-> L-asparagine [cytosol] + H+ [cytosol] | several | - | - | -
ASPt2r: L-aspartate reversible transport via proton symport | L-aspartate(1-) [extracellular space] + H+ [extracellular space] <-> L-aspartate(1-) [cytosol] + H+ [cytosol] | several | - | - | -
BTNabc: Biotin transport via ABC system | ATP [cytosol] + Biotin [extracellular space] + H2O [cytosol] -> ADP [cytosol] + Biotin [cytosol] + H+ [cytosol] + phosphate [cytosol] | several | - | g.27961.CDS.397 | -
BUTSO3abc: butanesulfonate transport via ABC system | ATP [cytosol] + butanesulfonate [extracellular space] + H2O [cytosol] -> ADP [cytosol] + butanesulfonate [cytosol] + H+ [cytosol] + phosphate [cytosol] | several | - | g.27961.CDS.2166 and unknown genes | -
CAt4i: Calcium transport via proton antiport, irreversible | calcium(2+) [extracellular space] + H+ [cytosol] -> calcium(2+) [cytosol] + H+ [extracellular space] | several | - | unknown gene | -
CD2abc1: cadmium transport out via ABC system | ATP [cytosol] + Cadmium [cytosol] + H2O [cytosol] -> ADP [cytosol] + Cadmium [extracellular space] + H+ [cytosol] + phosphate [cytosol] | several | 3.6.3.3, 3.6.3.46 | g.27961.CDS.392 | -
CD2t6r: cadmium transport out via antiport, reversible | Cadmium [cytosol] + H+ [extracellular space] + potassium [extracellular space] <-> Cadmium [extracellular space] + H+ [cytosol] + potassium [cytosol] | several | - | g.27961.CDS.1550 | -
Kt3r: potassium proton antiporter | H+ [extracellular space] + potassium [cytosol] <-> H+ [cytosol] + potassium [extracellular space] | several | - | g.27961.CDS.1946 or (g.27961.CDS.1333 or g.27961.CDS.1614 or g.27961.CDS.1062) | -
ZN2t4: Zinc transport out via antiport | H+ [extracellular space] + potassium [extracellular space] + Zinc [cytosol] <-> H+ [cytosol] + potassium [cytosol] + Zinc [extracellular space] | several | - | g.27961.CDS.1550 | -
ZNabc: zinc transport via ABC system | ATP [cytosol] + H2O [cytosol] + Zinc [extracellular space] -> ADP [cytosol] + H+ [cytosol] + phosphate [cytosol] + Zinc [cytosol] | several | 3.6.3.5 | g.27961.CDS.1977 and g.27961.CDS.1908 and unknown gene | -
CGLYabc: L-cysteinylglycine transport via ABC system | ATP [cytosol] + L-cysteinylglycine [extracellular space] + H2O [cytosol] -> ADP [cytosol] + L-cysteinylglycine [cytosol] + H+ [cytosol] + phosphate [cytosol] | several | - | g.27961.CDS.214 or g.27961.CDS.822 or (g.27961.CDS.141 or g.27961.CDS.1837 or g.27961.CDS.54) | -
CHLt2r: choline transport via proton symport, reversible | Choline [extracellular space] + H+ [extracellular space] <-> Choline [cytosol] + H+ [cytosol] | several | - | g.27961.CDS.903 or g.27961.CDS.311 | -
CHTBSabc: Chitobiose transport via ABC system | ATP [cytosol] + N,N-diacetylchitobiose [extracellular space] + H2O [cytosol] -> ADP [cytosol] + N,N-diacetylchitobiose [cytosol] + H+ [cytosol] + phosphate [cytosol] | several | - | - | -
CO2t: CO2 Transporter via Diffusion | CO2 [extracellular space] <-> CO2 [cytosol] | several | - | unknown gene | -
COBALTt5: cobalt transport in/out via permease (no H+) | Co2+ [cytosol] <-> Co2+ [extracellular space] | several | - | unknown gene | -
CSNt6: cytosine transport inout via proton symporter | cytosine [extracellular space] + H+ [extracellular space] <-> cytosine [cytosol] + H+ [cytosol] | several | - | g.27961.CDS.1467 | -
CYSt2r: L-cysteine reversible transport via proton symport | L-cysteine [extracellular space] + H+ [extracellular space] <-> L-cysteine [cytosol] + H+ [cytosol] | several | - | - | -
CYTDt2r: Cytidine Transport in via Proton Symport, Reversible | Cytidine [extracellular space] + H+ [extracellular space] <-> Cytidine [cytosol] + H+ [cytosol] | several | - | - | -
DADNt2r: deoxyadenosine transport in via proton symport reversible | 2-deoxyadenosine [extracellular space] + H+ [extracellular space] <-> 2-deoxyadenosine [cytosol] + H+ [cytosol] | several | - | - | -
DALAt2r: D-Alanine Transport via Proton Symport | D-alanine [extracellular space] + H+ [extracellular space] <-> D-alanine [cytosol] + H+ [cytosol] | several | - | g.27961.CDS.363 or (g.27961.CDS.363 and unknown gene) | -
DCYTt2r: deoxycytidine transport in via proton symport reversible | Deoxycytidine [extracellular space] + H+ [extracellular space] <-> Deoxycytidine [cytosol] + H+ [cytosol] | several | - | - | -
DDCAt: Fatty acid (dodecanoate) transport via facilitated irreversible diffusion | laurate [extracellular space] <-> laurate [cytosol] | several | - | unknown gene | -
DGSNt2r: Deoxyguanosine transport via proton symport reversible | Deoxyguanosine [extracellular space] + H+ [extracellular space] <-> Deoxyguanosine [cytosol] + H+ [cytosol] | several | - | - | -
DRIBabc: Deoxyribose transport via ABC system | ATP [cytosol] + 2-deoxy-D-ribose [extracellular space] + H2O [cytosol] -> ADP [cytosol] + 2-deoxy-D-ribose [cytosol] + H+ [cytosol] + phosphate [cytosol] | several | - | unknown genes and (g.27961.CDS.1172 or g.27961.CDS.1051) | -
DSERt2r: d_Serine transport via proton symport | H+ [extracellular space] + D-serine [extracellular space] <-> H+ [cytosol] + D-serine [cytosol] | several | - | g.27961.CDS.363 | -
D_LACt2: D-Lactate Transport via Proton Symport | H+ [extracellular space] + (R)-lactate [extracellular space] <-> H+ [cytosol] + (R)-lactate [cytosol] | several | - | - | -
ETHSO3abc: ethanesulfonate transport via ABC system | ATP [cytosol] + ethanesulfonate [extracellular space] + H2O [cytosol] -> ADP [cytosol] + ethanesulfonate [cytosol] + H+ [cytosol] + phosphate [cytosol] | several | - | unknown gene and g.27961.CDS.2166 and unknown gene | -
FE2abc: iron (II) transport via ABC system | ATP [cytosol] + Fe2+ [extracellular space] + H2O [cytosol] -> ADP [cytosol] + Fe2+ [cytosol] + H+ [cytosol] + phosphate [cytosol] | several | - | g.27961.CDS.652 or g.27961.CDS.713 or g.27961.CDS.604 | -
FE2DH: Fe2 NAD oxidoreductase | 2 Fe2+ + H+ + NAD+ <-> 2 Fe3+ + NADH | cytosol | - | g.27961.CDS.567 | -
FE3abc: iron (III) transport via ABC system | ATP [cytosol] + Fe3+ [extracellular space] + H2O [cytosol] -> ADP [cytosol] + Fe3+ [cytosol] + H+ [cytosol] + phosphate [cytosol] | several | 3.6.3.30 | unknown gene | -
FE3t4: iron III transport | Fe3+ [extracellular space] -> Fe3+ [cytosol] | several | - | g.27961.CDS.968 and g.27961.CDS.444 | -
FEDCabc: iron (III) dicitrate transport via ABC system | ATP [cytosol] + 2 Citrate [extracellular space] + Fe3+ [extracellular space] + H2O [cytosol] -> ADP [cytosol] + 2 Citrate [cytosol] + Fe3+ [cytosol] + H+ [cytosol] + phosphate [cytosol] | several | - | g.27961.CDS.2007 | -
FOLt: Folate transport via proton simport | Folate [extracellular space] + H+ [extracellular space] <-> Folate [cytosol] + H+ [cytosol] | several | - | unknown gene | -
FORt2r: formate transport in via proton symport | Formate [extracellular space] + H+ [extracellular space] <-> Formate [cytosol] + H+ [cytosol] | several | - | - | -
FRUpts: D-fructose transport via PEP:Pyr PTS | D-Fructose [extracellular space] + Phosphoenolpyruvate [cytosol] -> D-Fructose 1-phosphate [cytosol] + pyruvate [cytosol] | several | - | g.27961.CDS.1461 and g.27961.CDS.1770 and g.27961.CDS.1461 and g.27961.CDS.243 and g.27961.CDS.1461 | -
GALTpts: Galactitol transport via PEP:Pyr PTS | galactitol [extracellular space] + Phosphoenolpyruvate [cytosol] -> Galactitol 1-phosphate [cytosol] + pyruvate [cytosol] | several | - | unknown gene and g.27961.CDS.1770 and g.27961.CDS.243 and unknown genes | -
GAMpts: D-glucosamine transport via PEP:Pyr PTS | D-Glucosamine [extracellular space] + Phosphoenolpyruvate [cytosol] -> D-Glucosamine 6-phosphate [cytosol] + pyruvate [cytosol] | several | - | g.27961.CDS.1770 and g.27961.CDS.243 | -
GCALDt: Glycoaldehydye reversible transport | glycolaldehyde [extracellular space] <-> glycolaldehyde [cytosol] | several | - | - | -
GLCabc: D-glucose transport via ABC system | ATP [cytosol] + D-glucose [extracellular space] + H2O [cytosol] -> ADP [cytosol] + D-glucose [cytosol] + H+ [cytosol] + phosphate [cytosol] | several | 3.6.3.17 | g.27961.CDS.1431 and g.27961.CDS.1427 and unknown gene | -
GLCpts: D-glucose transport via PEP:Pyr PTS | D-glucose [extracellular space] + Phosphoenolpyruvate [cytosol] -> D-Glucose 6-phosphate [cytosol] + pyruvate [cytosol] | several | - | g.27961.CDS.1770 and unknown gene and g.27961.CDS.243 and unknown genes | -
GLNt2r: L-glutamine reversible transport via proton symport | L-glutamine [extracellular space] + H+ [extracellular space] <-> L-glutamine [cytosol] + H+ [cytosol] | several | - | - | -
GLUt2r: L-glutamate transport via proton symport, reversible | L-glutamate(1-) [extracellular space] + H+ [extracellular space] <-> L-glutamate(1-) [cytosol] + H+ [cytosol] | several | - | - | -
GLYASNabc: Glycyl-L-asparagine transport via ABC system | ATP [cytosol] + Glycyl-L-asparagine [extracellular space] + H2O [cytosol] -> ADP [cytosol] + Glycyl-L-asparagine [cytosol] + H+ [cytosol] + phosphate [cytosol] | several | - | g.27961.CDS.214 or g.27961.CDS.822 or (g.27961.CDS.54 or g.27961.CDS.141 or g.27961.CDS.1837) | -
GLYASPabc: Glycyl-L-aspartate transport via ABC system | ATP [cytosol] + Glycyl-L-aspartate [extracellular space] + H2O [cytosol] -> ADP [cytosol] + Glycyl-L-aspartate [cytosol] + H+ [cytosol] + phosphate [cytosol] | several | - | g.27961.CDS.214 or g.27961.CDS.822 or (g.27961.CDS.54 or g.27961.CDS.141 or g.27961.CDS.1837) | -
GLYBabc: Glycine betaine transport via ABC system | ATP [cytosol] + glycine betaine [extracellular space] + H2O [cytosol] -> ADP [cytosol] + glycine betaine [cytosol] + H+ [cytosol] + phosphate [cytosol] | several | - | g.27961.CDS.39 or g.27961.CDS.1226 or g.27961.CDS.1170 | -
GLYCYSabc: Gly-Cys ABC transporter | ATP [cytosol] + Gly-Cys [extracellular space] + H2O [cytosol] -> ADP [cytosol] + Gly-Cys [cytosol] + H+ [cytosol] + phosphate [cytosol] | several | - | g.27961.CDS.214 or g.27961.CDS.822 or (g.27961.CDS.54 or g.27961.CDS.1837 or g.27961.CDS.141) | -
GLYCt: Glycerol Transport via Channel | Glycerol [cytosol] <-> Glycerol [extracellular space] | several | - | g.27961.CDS.1353 | -
GLYGLNabc: Glycyl-L-glutamine transport via ABC system | ATP [cytosol] + Glycyl-L-glutamine [extracellular space] + H2O [cytosol] -> ADP [cytosol] + Glycyl-L-glutamine [cytosol] + H+ [cytosol] + phosphate [cytosol] | several | - | g.27961.CDS.214 or g.27961.CDS.822 or (g.27961.CDS.141 or g.27961.CDS.1837 or g.27961.CDS.54) | -
GLYGLUabc: Glycyl-L-glutamate transport via ABC system | ATP [cytosol] + Glycyl-L-glutamate [extracellular space] + H2O [cytosol] -> ADP [cytosol] + Glycyl-L-glutamate [cytosol] + H+ [cytosol] + phosphate [cytosol] | several | - | g.27961.CDS.214 or g.27961.CDS.822 or (g.27961.CDS.54 or g.27961.CDS.141 or g.27961.CDS.1837) | -
GLYLEUPEPT1tc: Transport of Glycylleucine by the Apical Pept1 Amino Acid Transporters | Glycylleucine [extracellular space] + H+ [extracellular space] -> Glycylleucine [cytosol] + H+ [cytosol] | several | - | g.27961.CDS.214 or g.27961.CDS.822 or (g.27961.CDS.141 or g.27961.CDS.1837 or g.27961.CDS.54) | -
GLYMETabc: Glycyl-L-methionine transport via ABC system | ATP [cytosol] + Glycyl-L-methionine [extracellular space] + H2O [cytosol] -> ADP [cytosol] + Glycyl-L-methionine [cytosol] + H+ [cytosol] + phosphate [cytosol] | several | - | g.27961.CDS.214 or g.27961.CDS.822 or (g.27961.CDS.1837 or g.27961.CDS.141 or g.27961.CDS.54) | -
GLYPHEabc: Glycyl-L-phenylalanine transport via ABC system | ATP [cytosol] + Glycylphenylalanine [extracellular space] + H2O [cytosol] -> ADP [cytosol] + Glycylphenylalanine [cytosol] + H+ [cytosol] + phosphate [cytosol] | several | - | g.27961.CDS.214 or g.27961.CDS.822 or (g.27961.CDS.141 or g.27961.CDS.1837 or g.27961.CDS.54) | -
GLYPROabc: Glycyl-L-proline transport via ABC system | ATP [cytosol] + Glycylproline [extracellular space] + H2O [cytosol] -> ADP [cytosol] + Glycylproline [cytosol] + H+ [cytosol] + phosphate [cytosol] | several | - | g.27961.CDS.214 or g.27961.CDS.822 or (g.27961.CDS.141 or g.27961.CDS.1837 or g.27961.CDS.54) | -
GLYTYRabc: Glycyl-L-tyrosine transport via ABC system | ATP [cytosol] + Glycyl-L-tyrosine [extracellular space] + H2O [cytosol] -> ADP [cytosol] + Glycyl-L-tyrosine [cytosol] + H+ [cytosol] + phosphate [cytosol] | several | - | g.27961.CDS.214 or g.27961.CDS.822 or (g.27961.CDS.141 or g.27961.CDS.1837 or g.27961.CDS.54) | -
GLYt2r: Glycine Reversible Transport via Proton Symport | Glycine [extracellular space] + H+ [extracellular space] <-> Glycine [cytosol] + H+ [cytosol] | several | - | g.27961.CDS.363 | -
GTHRDt2: glutathione transport | Reduced glutathione [extracellular space] -> Reduced glutathione [cytosol] | several | - | - | -
GUAt: Transport of Guanine | Guanine [extracellular space] <-> Guanine [cytosol] | several | - | - | -
GUAt2: guanine transport in via proton symport | Guanine [extracellular space] + H+ [extracellular space] -> Guanine [cytosol] + H+ [cytosol] | several | - | - | -
H2Ot: H2O Transport via Diffusion | H2O [extracellular space] <-> H2O [cytosol] | several | - | unknown gene | -
HEMEti: Heme transport via ABC system | ATP [cytosol] + H2O [cytosol] + Protoheme [extracellular space] -> ADP [cytosol] + H+ [cytosol] + Protoheme [cytosol] + phosphate [cytosol] | several | 3.6.3.41 | unknown gene | -
HEXSabc: hexanesulfonate transport via ABC system | ATP [cytosol] + H2O [cytosol] + hexanesulfonate [extracellular space] -> ADP [cytosol] + H+ [cytosol] + hexanesulfonate [cytosol] + phosphate [cytosol] | several | - | unknown gene and g.27961.CDS.2166 and unknown gene | -
HG2abc: Mercury (Hg+2) ABC transporter | ATP [cytosol] + H2O [cytosol] + Hg2+ [cytosol] -> ADP [cytosol] + H+ [cytosol] + Hg2+ [extracellular space] + phosphate [cytosol] | several | - | g.27961.CDS.392 | -
HISt2r: L-histidine reversible transport via proton symport | H+ [extracellular space] + L-histidine [extracellular space] <-> H+ [cytosol] + L-histidine [cytosol] | several | - | - | -
HYXNti: Hypoxanthine transport irreversible | Hypoxanthine [extracellular space] -> Hypoxanthine [cytosol] | several | - | g.27961.CDS.1687 | -
ILEt2r: L-isoleucine reversible transport via proton symport | H+ [extracellular space] + L-isoleucine [extracellular space] <-> H+ [cytosol] + L-isoleucine [cytosol] | several | - | g.27961.CDS.1518 | -
INSTt2r: Transport of Inositol via Proton Symport | H+ [extracellular space] + myo-inositol [extracellular space] <-> H+ [cytosol] + myo-inositol [cytosol] | several | - | g.27961.CDS.1131 or g.27961.CDS.1626 | -
ISETACabc: isethionate transport via ABC system | ATP [cytosol] + H2O [cytosol] + Isethionic acid [extracellular space] -> ADP [cytosol] + H+ [cytosol] + Isethionic acid [cytosol] + phosphate [cytosol] | several | - | unknown gene and g.27961.CDS.2166 and unknown gene | -
LCYSTabc: L-cysteate transport via ABC system | L-cysteate(1-) [extracellular space] + ATP [cytosol] + H2O [cytosol] -> L-cysteate(1-) [cytosol] + ADP [cytosol] + H+ [cytosol] + phosphate [cytosol] | several | - | unknown genes and g.27961.CDS.2166 | -
LEUt2r: L-leucine reversible transport via proton symport | H+ [extracellular space] + L-leucine [extracellular space] <-> H+ [cytosol] + L-leucine [cytosol] | several | - | g.27961.CDS.1518 | -
LYSt2r: L-lysine reversible transport via proton symport | H+ [extracellular space] + L-lysinium(1+) [extracellular space] <-> H+ [cytosol] + L-lysinium(1+) [cytosol] | several | - | g.27961.CDS.1171 | -
L_LACt2r: L-Lactate Reversible Transport via Proton Symport | H+ [extracellular space] + (S)-lactate [extracellular space] <-> H+ [cytosol] + (S)-lactate [cytosol] | several | - | g.27961.CDS.1895 | -
MALTHXabc: maltohexaose transport via ABC system | ATP [cytosol] + H2O [cytosol] + Maltohexaose [extracellular space] -> ADP [cytosol] + H+ [cytosol] + Maltohexaose [cytosol] + phosphate [cytosol] | several | - | (g.27961.CDS.2040 or g.27961.CDS.430) or (g.27961.CDS.2167 or g.27961.CDS.358) or (g.27961.CDS.2025 or g.27961.CDS.599) | -
MALTTRabc: Maltotriose transport via ABC system | ATP [cytosol] + H2O [cytosol] + maltotriose [extracellular space] -> ADP [cytosol] + H+ [cytosol] + maltotriose [cytosol] + phosphate [cytosol] | several | 3.6.3 | unknown gene and (g.27961.CDS.599 or g.27961.CDS.2025) and (g.27961.CDS.2167 or g.27961.CDS.358) and (g.27961.CDS.430 or g.27961.CDS.2040) | -
MALTabc: maltose transport via ABC system | ATP [cytosol] + H2O [cytosol] + Maltose [extracellular space] -> ADP [cytosol] + H+ [cytosol] + Maltose [cytosol] + phosphate [cytosol] | several | 3.6.3.19 | (g.27961.CDS.1431 and unknown gene and g.27961.CDS.1427) or ((g.27961.CDS.599 or g.27961.CDS.2025) and (g.27961.CDS.2040 or g.27961.CDS.430) and (g.27961.CDS.358 or g.27961.CDS.2167)) | -
MALTpts: maltose transport via PEP:Pyr PTS | Maltose [extracellular space] + Phosphoenolpyruvate [cytosol] -> Maltose 6-phosphate [cytosol] + pyruvate [cytosol] | several | - | g.27961.CDS.1770 and unknown gene and g.27961.CDS.243 and unknown gene | -
MANpts: D-mannose transport via PEP:Pyr PTS | D-Mannose [extracellular space] + Phosphoenolpyruvate [cytosol] -> D-Mannose 6-phosphate [cytosol] + pyruvate [cytosol] | several | - | g.27961.CDS.729 or (g.27961.CDS.192 and g.27961.CDS.1770 and (g.27961.CDS.24 or g.27961.CDS.464) and g.27961.CDS.243 and (g.27961.CDS.24 or g.27961.CDS.464)) | -
METALAabc: L-methionyl-L-alanine transport via ABC system | ATP [cytosol] + H2O [cytosol] + L-methionyl-L-alanine [extracellular space] -> ADP [cytosol] + H+ [cytosol] + L-methionyl-L-alanine [cytosol] + phosphate [cytosol] | several | - | g.27961.CDS.214 or g.27961.CDS.822 or (g.27961.CDS.54 or g.27961.CDS.141 or g.27961.CDS.1837) | -
METDabc: D-methionine transport via ABC system | ATP [cytosol] + H2O [cytosol] + D-Methionine [extracellular space] -> ADP [cytosol] + H+ [cytosol] + D-Methionine [cytosol] + phosphate [cytosol] | several | - | unknown gene and g.27961.CDS.88 and g.27961.CDS.208 | -
METSOX1abc: L-methionine S-oxide transport via ABC system | ATP [cytosol] + H2O [cytosol] + L-Methionine Sulfoxide [extracellular space] -> ADP [cytosol] + H+ [cytosol] + L-Methionine Sulfoxide [cytosol] + phosphate [cytosol] | several | - | unknown gene and g.27961.CDS.208 and g.27961.CDS.88 | -
METSOXR1r: L-methionine-S-oxide reductase, reversible | L-Methionine Sulfoxide + Reduced thioredoxin <-> H2O + L-methionine + Oxidized thioredoxin | cytosol | - | g.27961.CDS.220 | -
METt2r: L-methionine reversible transport via proton symport | H+ [extracellular space] + L-methionine [extracellular space] <-> H+ [cytosol] + L-methionine [cytosol] | several | - | - | -
METSOX2abc: L-methionine R-oxide transport via ABC system | ATP [cytosol] + H2O [cytosol] + L-methionine-R-sulfoxide [extracellular space] -> ADP [cytosol] + H+ [cytosol] + L-methionine-R-sulfoxide [cytosol] + phosphate [cytosol] | several | - | g.27961.CDS.208 and g.27961.CDS.88 and unknown gene | -
METabc: L-methionine transport via ABC system | ATP [cytosol] + H2O [cytosol] + L-methionine [extracellular space] -> ADP [cytosol] + H+ [cytosol] + L-methionine [cytosol] + phosphate [cytosol] | several | - | unknown gene and g.27961.CDS.208 and g.27961.CDS.88 | -
MK8t: Menaquinone Secretion/ Uptake (Menaquinone 8) | Menaquinone 8 [cytosol] <-> Menaquinone 8 [extracellular space] | several | - | - | -
MNLpts: mannitol transport via PEP:Pyr PTS | D-Mannitol [extracellular space] + Phosphoenolpyruvate [cytosol] -> D-Mannitol 1-phosphate [cytosol] + pyruvate [cytosol] | several | - | unknown genes and g.27961.CDS.243 and unknown gene and g.27961.CDS.1770 | -
MNt2: manganese transport in via proton symport | H+ [extracellular space] + Mn2+ [extracellular space] -> H+ [cytosol] + Mn2+ [cytosol] | several | - | unknown gene | -
MOPSabc: MOPS transport via ABC system | ATP [cytosol] + H2O [cytosol] + 3-(n-Morpholino)Propanesulfonic Acid [extracellular space] -> ADP [cytosol] + H+ [cytosol] + 3-(n-Morpholino)Propanesulfonic Acid [cytosol] + phosphate [cytosol] | several | - | unknown genes and g.27961.CDS.2166 | -
MSO3abc: methanesulfonate transport via ABC system (periplasm) | ATP [cytosol] + H2O [cytosol] + methanesulfonate [extracellular space] -> ADP [cytosol] + H+ [cytosol] + methanesulfonate [cytosol] + phosphate [cytosol] | several | - | unknown gene and g.27961.CDS.2166 and unknown gene | -
NACt2r: Nicotinic acid transport by proton symport reversible | H+ [cytosol] + Nicotinate [cytosol] <-> H+ [extracellular space] + Nicotinate [extracellular space] | several | - | - | -
NAt3_1: Sodium Proton Antiporter (H:Na Is 1:1) | H+ [extracellular space] + Sodium [cytosol] <-> H+ [cytosol] + Sodium [extracellular space] | several | - | g.27961.CDS.369 or (unknown gene and g.27961.CDS.369) | -
NH4tb: Transport of Ammonium ion | Ammonium [extracellular space] <-> Ammonium [cytosol] | several | - | - | -
NO2t2r: nitrite transport in via proton symport, reversible | H+ [extracellular space] + Nitrite [extracellular space] <-> H+ [cytosol] + Nitrite [cytosol] | several | - | g.27961.CDS.1287 | -
NO3abc: nitrate transport via ABC system | ATP [cytosol] + H2O [cytosol] + Nitrate [extracellular space] -> ADP [cytosol] + H+ [cytosol] + Nitrate [cytosol] + phosphate [cytosol] | several | - | g.27961.CDS.2001 | -
NO3t2: nitrate transport in via proton symport | H+ [extracellular space] + Nitrate [extracellular space] -> H+ [cytosol] + Nitrate [cytosol] | several | - | g.27961.CDS.1287 | -
O2t: O2 Transport (Diffusion) | O2 [extracellular space] <-> O2 [cytosol] | several | - | unknown gene | -
OCDCAt2: Octadecanoate transport via proton symport | H+ [extracellular space] + octadecanoate (n-C18:0) [extracellular space] -> H+ [cytosol] + octadecanoate (n-C18:0) [cytosol] | several | - | unknown gene | -
ORNt2r: orntithine reversible transport in via proton symport | H+ [extracellular space] + Ornithine [extracellular space] <-> H+ [cytosol] + Ornithine [cytosol] | several | - | - | -
PBt: Lead (Pb+2) ABC transporter | ATP [cytosol] + H2O [cytosol] + Lead [cytosol] -> ADP [cytosol] + H+ [cytosol] + Lead [extracellular space] + phosphate [cytosol] | several | - | g.27961.CDS.392 | -
PHEt2r: L-phenylalanine reversible transport via proton symport | H+ [extracellular space] + L-phenylalanine [extracellular space] <-> H+ [cytosol] + L-phenylalanine [cytosol] | several | - | - | -
PIabc: phosphate transport via ABC system | ATP [cytosol] + H2O [cytosol] + phosphate [extracellular space] -> ADP [cytosol] + H+ [cytosol] + 2 phosphate [cytosol] | several | 3.6.3.27 | g.27961.CDS.947 and g.27961.CDS.131 and unknown gene and g.27961.CDS.461 | -
PIt6b: Transport of Orthophosphate | H+ [extracellular space] + phosphate [extracellular space] <-> H+ [cytosol] + phosphate [cytosol] | several | - | g.27961.CDS.1958 | -
PNTOabc: Pantothenate transport via ECF transporter | ATP [cytosol] + H2O [cytosol] + (R)-Pantothenate [extracellular space] -> ADP [cytosol] + H+ [cytosol] + phosphate [cytosol] + (R)-Pantothenate [cytosol] | several | - | - | -
PPAt2: propionate transporter, irreversible | propionate [cytosol] -> propionate [extracellular space] | several | - | - | -
PPIt2e: Diphosphate export via proton symport | H+ [cytosol] + Diphosphate [cytosol] -> H+ [extracellular space] + Diphosphate [extracellular space] | several | - | g.27961.CDS.1958 | -
PROPAT4te: Transport of Proline via Pat4 | L-proline [extracellular space] <-> L-proline [cytosol] | several | - | g.27961.CDS.1869 | -
PROabc: L-proline transport via ABC system | ATP [cytosol] + H2O [cytosol] + L-proline [extracellular space] -> ADP [cytosol] + H+ [cytosol] + phosphate [cytosol] + L-proline [cytosol] | several | - | g.27961.CDS.39 or g.27961.CDS.1226 | -
PROt2: L proline transport in via proton symport | H+ [extracellular space] + L-proline [extracellular space] -> H+ [cytosol] + L-proline [cytosol] | several | - | g.27961.CDS.1869 | -
PROt4: Na+/Proline-L Symporter | Sodium [extracellular space] + L-proline [extracellular space] -> Sodium [cytosol] + L-proline [cytosol] | several | - | g.27961.CDS.1992 | -
PYDAMabc: Pyridoxamine transport via ECF transporter | ATP [cytosol] + H2O [cytosol] + Pyridoxamine [extracellular space] -> ADP [cytosol] + H+ [cytosol] + phosphate [cytosol] + Pyridoxamine [cytosol] | several | - | - | -
PYDXNabc: Pyridoxine transport via ECF transporter | ATP [cytosol] + H2O [cytosol] + Pyridoxine [extracellular space] -> ADP [cytosol] + H+ [cytosol] + phosphate [cytosol] + Pyridoxine [cytosol] | several | - | - | -
PYDXabc: Pyridoxal transport via ECF transporter | ATP [cytosol] + H2O [cytosol] + Pyridoxal [extracellular space] -> ADP [cytosol] + H+ [cytosol] + phosphate [cytosol] + Pyridoxal [cytosol] | several | - | - | -
Q8abc: Ubiquinone-8 uptake via ABC transporter | ATP [cytosol] + H2O [cytosol] + Ubiquinone-8 [extracellular space] -> ADP [cytosol] + H+ [cytosol] + phosphate [cytosol] + Ubiquinone-8 [cytosol] | several | - | - | -
RAFFabc: raffinose transport via ABC system (import) | ATP [cytosol] + H2O [cytosol] + Raffinose [extracellular space] -> ADP [cytosol] + H+ [cytosol] + phosphate [cytosol] + Raffinose [cytosol] | several | - | - | -
RIBFLVt2r: riboflavin transport in via proton symport reversible | H+ [extracellular space] + Riboflavin [extracellular space] <-> H+ [cytosol] + Riboflavin [cytosol] | several | - | unknown gene | -
SALCpts: salicin transport via PEP:Pyr PTS | Phosphoenolpyruvate [cytosol] + Salicin [extracellular space] -> pyruvate [cytosol] + Salicin 6-phosphate [cytosol] | several | - | g.27961.CDS.1873 and g.27961.CDS.1873 and g.27961.CDS.1873 and g.27961.CDS.1770 and g.27961.CDS.243 | -
SBTpts: D sorbitol transport via PEPPyr PTS | Phosphoenolpyruvate [cytosol] + D-glucitol [extracellular space] -> pyruvate [cytosol] + D-Sorbitol 6-phosphate [cytosol] | several | - | g.27961.CDS.1770 and unknown genes and g.27961.CDS.243 | -
SERt2r: L-serine reversible transport via proton symport | H+ [extracellular space] + L-serine [extracellular space] <-> H+ [cytosol] + L-serine [cytosol] | several | - | g.27961.CDS.363 | -
SHEMEabc: Siroheme transport via ABC system | ATP [cytosol] + H2O [cytosol] + Siroheme [extracellular space] -> ADP [cytosol] + H+ [cytosol] + phosphate [cytosol] + Siroheme [cytosol] | several | - | - | -
SO4t2: sulfate transport in via proton symport | H+ [extracellular space] + sulfate [extracellular space] <-> H+ [cytosol] + sulfate [cytosol] | several | - | - | -
SUCCt2r: succinate transport via proton symport | H+ [extracellular space] + Succinate [extracellular space] <-> H+ [cytosol] + Succinate [cytosol] | several | - | - | -
SUCpts: sucrose transport via PEP:Pyr PTS | Phosphoenolpyruvate [cytosol] + Sucrose [extracellular space] -> pyruvate [cytosol] + Sucrose 6-phosphate [cytosol] | several | - | g.27961.CDS.243 and g.27961.CDS.1752 and g.27961.CDS.1770 and g.27961.CDS.1752 | -
SULFACabc: sulfoacetate transport via ABC system | ATP [cytosol] + H2O [cytosol] + sulfoacetate [extracellular space] -> ADP [cytosol] + H+ [cytosol] + phosphate [cytosol] + sulfoacetate [cytosol] | several | - | unknown gene and g.27961.CDS.2166 and unknown gene | -
SULabc: sulfate transport via ABC system | ATP [cytosol] + H2O [cytosol] + sulfate [extracellular space] -> ADP [cytosol] + H+ [cytosol] + phosphate [cytosol] + sulfate [cytosol] | several | 3.6.3.25 | g.27961.CDS.677 | -
TAURabc: taurine transport via ABC system | ATP [cytosol] + H2O [cytosol] + Taurine [extracellular space] -> ADP [cytosol] + H+ [cytosol] + phosphate [cytosol] + Taurine [cytosol] | several | 3.6.3.36 | unknown genes and g.27961.CDS.2166) or g.27961.CDS.2001 | -
THMDt2r: Thymidine Transport in via Proton Symport Reversible | H+ [extracellular space] + Thymidine [extracellular space] <-> H+ [cytosol] + Thymidine [cytosol] | several | - | - | -
THMabc: thiamine transport via ABC system | ATP [cytosol] + H2O [cytosol] + Thiamin [extracellular space] -> ADP [cytosol] + H+ [cytosol] + phosphate [cytosol] + Thiamin [cytosol] | several | - | unknown genes and g.27961.CDS.881 | -
THMt3: Thiamine Transport in via Proton Antiport | H+ [cytosol] + Thiamin [extracellular space] <-> H+ [extracellular space] + Thiamin [cytosol] | several | - | g.27961.CDS.1467 | -
THRt2r: L-threonine reversible transport via proton symport | H+ [extracellular space] + L-threonine [extracellular space] <-> H+ [cytosol] + L-threonine [cytosol] | several | - | - | -
TREpts: trehalose transport via PEP:Pyr PTS | Phosphoenolpyruvate [cytosol] + Trehalose [extracellular space] -> pyruvate [cytosol] + alpha,alpha-Trehalose 6-phosphate [cytosol] | several | 2.7.1.69 | g.27961.CDS.1770 and unknown genes and g.27961.CDS.243 | -
TRPt2r: L-tryptophan reversible transport via proton symport | H+ [extracellular space] + L-tryptophan [extracellular space] <-> H+ [cytosol] + L-tryptophan [cytosol] | several | - | unknown gene | -
TTDCAt2: Tetradecanoate transport via proton symport | H+ [extracellular space] + tetradecanoate (n-C14:0) [extracellular space] -> H+ [cytosol] + tetradecanoate (n-C14:0) [cytosol] | several | - | unknown gene | -
TYRt2r: L-tyrosine reversible transport via proton symport | H+ [extracellular space] + L-tyrosine [extracellular space] <-> H+ [cytosol] + L-tyrosine [cytosol] | several | - | - | -
URAt2: uracil transport in via proton symport | H+ [extracellular space] + uracil [extracellular space] -> H+ [cytosol] + uracil [cytosol] | several | - | g.27961.CDS.1467 | -
URIt2r: Uridine Transport in via Proton Symport Reversible | H+ [extracellular space] + Uridine [extracellular space] <-> H+ [cytosol] + Uridine [cytosol] | several | - | - | -
VALt2r: L-valine reversible transport via proton symport | H+ [extracellular space] + L-valine [extracellular space] <-> H+ [cytosol] + L-valine [cytosol] | several | - | g.27961.CDS.1518 | -
r2137: Major Facilitator(MFS) TCDB:2.A.1.14.6 | Chloride [extracellular space] <-> Chloride [cytosol] | several | - | g.27961.CDS.2105 | -
Cuabc: Copper transport via ABC system | ATP [cytosol] + Cu2+ [extracellular space] + H2O [cytosol] -> ADP [cytosol] + Cu2+ [cytosol] + H+ [cytosol] + phosphate [cytosol] | several | 3.6.3.4 | g.27961.CDS.392 | -
Cut1: Copper export via ATPase | ATP [cytosol] + Cu2+ [cytosol] + H2O [cytosol] -> ADP [cytosol] + Cu2+ [extracellular space] + H+ [cytosol] + phosphate [cytosol] | several | 3.6.3, 3.6.3.4 | g.27961.CDS.392 | -
MG2abc: magnesium transport via ABC system | ATP [cytosol] + H2O [cytosol] + magnesium [extracellular space] -> ADP [cytosol] + H+ [cytosol] + magnesium [cytosol] + phosphate [cytosol] | several | 3.6.3.2 | unknown gene | -
MGt5: magnesium transport in/out via permease (no H+) | magnesium [cytosol] <-> magnesium [extracellular space] | several | - | g.27961.CDS.1433 | -
RIBABCte: D-ribose transport out via ABC system | ATP [cytosol] + H2O [cytosol] + D-ribose [cytosol] -> ADP [cytosol] + H+ [cytosol] + phosphate [cytosol] + D-ribose [extracellular space] | several | - | unknown genes and (g.27961.CDS.1172 or g.27961.CDS.1051) and unknown gene | -
RIBabc: D-ribose transport via ABC system | ATP [cytosol] + H2O [cytosol] + D-ribose [extracellular space] -> ADP [cytosol] + H+ [cytosol] + phosphate [cytosol] + D-ribose [cytosol] | several | 3.6.3.17 | unknown genes and (g.27961.CDS.1172 or g.27961.CDS.1051) and unknown gene | -

Genes: g.27961.CDS.330, g.27961.CDS.243, g.27961.CDS.1770, g.27961.CDS.214, g.27961.CDS.822, g.27961.CDS.1837, g.27961.CDS.141, g.27961.CDS.54, g.27961.CDS.1203, g.27961.CDS.1932, g.27961.CDS.1610, g.27961.CDS.1467, g.27961.CDS.1873, g.27961.CDS.1431, g.27961.CDS.1427, g.27961.CDS.397, g.27961.CDS.2166, g.27961.CDS.392, g.27961.CDS.1550, g.27961.CDS.903, g.27961.CDS.311, g.27961.CDS.363, g.27961.CDS.1172, g.27961.CDS.1051, g.27961.CDS.567, g.27961.CDS.652, g.27961.CDS.713, g.27961.CDS.604, g.27961.CDS.968, g.27961.CDS.444, g.27961.CDS.2007, g.27961.CDS.1461, g.27961.CDS.39, g.27961.CDS.1226, g.27961.CDS.1170, g.27961.CDS.1353, g.27961.CDS.1687, g.27961.CDS.1518, g.27961.CDS.1131, g.27961.CDS.1626, g.27961.CDS.1946, g.27961.CDS.1333, g.27961.CDS.1614, g.27961.CDS.1062, g.27961.CDS.1171, g.27961.CDS.1895, g.27961.CDS.2040, g.27961.CDS.430, g.27961.CDS.2167, g.27961.CDS.358, g.27961.CDS.2025, g.27961.CDS.599, g.27961.CDS.729, g.27961.CDS.192, g.27961.CDS.24, g.27961.CDS.464, g.27961.CDS.88, g.27961.CDS.208, g.27961.CDS.220, g.27961.CDS.1433, g.27961.CDS.369, g.27961.CDS.1287, g.27961.CDS.2001, g.27961.CDS.947, g.27961.CDS.131, g.27961.CDS.461, g.27961.CDS.1958, g.27961.CDS.1869, g.27961.CDS.1992, g.27961.CDS.1752, g.27961.CDS.677, g.27961.CDS.881, g.27961.CDS.1977, g.27961.CDS.1908, g.27961.CDS.2105